1598.1606 (emmamglass/ProbioticsAndWomensHealth): Butanoate metabolism
Organism: Limosilactobacillus reuteri
6 reactions and 4 genes.
The model file names no subsystems; reactions are grouped by the subsystem or pathway that their identifiers have in BiGG, VMH, KEGG or MetaCyc, so a group may be only a fragment of its pathway.
Gene identifiers with a prefix, such as lrt:LRI_0525, appear to be sequence matches in KEGG and can belong to other species.

reaction | equation | compartment | EC | gene rule | PMID
rxn01686_c: (S,S)-Butane-2,3-diol:NAD+ oxidoreductase | (S,S)-2,3-Butanediol + NAD <=> NADH + H+ + ACTN | cytosol | 1.1.1.76 | lrt:LRI_0525 or lrt:LRI_1800 | -
rxn01685_c: Acetoin:NAD+ oxidoreductase | ACTN + NAD <=> DTYL + NADH + H+ | cytosol | 1.1.1.-, 1.1.1.304, 1.1.1.5 | lrt:LRI_0525 or lrt:LRI_1800 | -
rxn15373_c: (R)-Acetoin:NAD+ oxidoreductase | (-)-acetoin + NAD <=> NADH + H+ + DTYL | cytosol | 1.1.1.303 | lrt:LRI_0525 | -
rxn02112_c: (R,R)-Butane-2,3-diol:NAD+ oxidoreductase | BDOH + NAD <=> NADH + H+ + ACTN | cytosol | 1.1.1.4 | lrt:LRI_0525 | -
rxn15383_c: (S)-2-Hydroxy-2-Methyl-3-Oxobutanoate Carboxy-Lyase | (2S)-2-hydroxy-2-methyl-3-oxobutanoate + H+ => CO2 + (-)-acetoin | cytosol | 4.1.1.5 | lrt:LRI_1824 | -
rxn34627_c: butanal dehydrogenase | Butanal + NAD + CoA <=> NADH + H+ + Butyryl-CoA | cytosol | 1.2.1.10, 1.2.1.57, 1.2.1.87 | lru:HMPREF0538_21527 | -

Genes: lrt:LRI_0525, lrt:LRI_1800, lrt:LRI_1824, lru:HMPREF0538_21527